Path2Models BMID000000141678: Galactose metabolism
Organism: Rhodopseudomonas palustris (strain DX-1)
17 reactions and 13 genes.
The model assigns no subsystems; reactions are grouped by the KEGG pathway of their KEGG reaction, so a group may be only a fragment of its pathway. Arrows are two-way because the pipeline did not curate directions.

- alpha-D-glucose 6-phosphate(2-) ⇌ alpha-D-glucose 1-phosphate(2-) in the intracellular. alpha-D-Glucose 1-phosphate 1,6-phosphomutase (EC 5.4.2.10, 5.4.2.2, 5.4.2.5, 5.4.2.6, 5.4.2.8), encoded by Rpdx1_2063 or Rpdx1_4037 or Rpdx1_4328 or MetaCyc_GHQR_4085_MONOMER. KEGG R00959.
- H(+) + diphosphate(3-) + UDP-D-glucose(2-) ⇌ H(+) + UTP (3-) + alpha-D-glucose 1-phosphate(2-) in the intracellular. UTP:alpha-D-glucose-1-phosphate uridylyltransferase (EC 2.7.7.9), encoded by Rpdx1_1050 or MetaCyc_GHQR_1062_MONOMER. KEGG R00289.
- 2 H(+) + D-tagatose 1,6-bisphosphate + UDP ⇌ UTP (3-) + D-tagatofuranose 6-phosphate(2-) in the intracellular. UTP:D-Tagatose 6-phosphate 1-phosphotransferase (EC 2.7.1.11), encoded by Rpdx1_0216. KEGG R03238.
- H(+) + D-tagatose 1,6-bisphosphate + ADP ⇌ ATP + D-tagatofuranose 6-phosphate(2-) in the intracellular. ATP:D-tagatose-6-phosphate 1-phosphotransferase (EC 2.7.1.11, 2.7.1.144, 2.7.1.145, 2.7.1.56), encoded by Rpdx1_0216. KEGG R03236.
- 2 H(+) + D-tagatose 1,6-bisphosphate + CDP ⇌ CTP(3-) + D-tagatofuranose 6-phosphate(2-) in the intracellular. CTP:D-Tagatose 6-phosphate 1-phosphotransferase (EC 2.7.1.11), encoded by Rpdx1_0216. KEGG R03237.
- 2 H(+) + D-tagatose 1,6-bisphosphate + IDP ⇌ ITP(3-) + D-tagatofuranose 6-phosphate(2-) in the intracellular. ITP:D-Tagatose 6-phosphate 1-phosphotransferase (EC 2.7.1.11), encoded by Rpdx1_0216. KEGG R03239.
- H2O + raffinose ⇌ sucrose + D-galactopyranose in the intracellular. Raffinose galactohydrolase (EC 3.2.1.22), encoded by Rpdx1_0215. KEGG R01103, R06070.
- raffinose + D-galactopyranose ⇌ stachyose + H2O in the intracellular. R03634 (EC 3.2.1.22), encoded by Rpdx1_0215. KEGG R03634, R06152.
- melibiose + D-galactopyranose ⇌ manninotriose + H2O in the intracellular. R05549 (EC 3.2.1.22), encoded by Rpdx1_0215. KEGG R05549, R06096.
- H2O + 3-beta-D-galactosyl-sn-glycerol ⇌ alditol + D-galactopyranose in the intracellular. Galactosylglycerol galactohydrolase (EC 3.2.1.22), encoded by Rpdx1_0215. KEGG R01104.
- H2O + Epimelibiose ⇌ D-mannopyranose + D-galactopyranose in the intracellular. Epimelibiose galactohydrolase (EC 3.2.1.22), encoded by Rpdx1_0215. KEGG R01329, R06142.
- H2O + 1-O-β-D-glucopyranosyl-D-mannitol ⇌ D-glucitol + D-galactopyranose in the intracellular. Melibiitol galactohydrolase (EC 3.2.1.22), encoded by Rpdx1_0215. KEGG R02926.
- H2O + alpha-D-galactosyl-(1->3)-1D-myo-inositol ⇌ myo-inositol + D-galactopyranose in the intracellular. 3-O-alpha-D-Galactosyl-1D-myo-inositol galactohydrolase (EC 3.2.1.22), encoded by Rpdx1_0215. KEGG R01194, R06093.
- melibiose + H2O ⇌ D-glucopyranose + D-galactopyranose in the intracellular. melibiose galactohydrolase (EC 3.2.1.20, 3.2.1.22), encoded by Rpdx1_0215. KEGG R01101, R06091.
- sucrose + H2O ⇌ beta-D-fructofuranose + D-glucopyranose in the intracellular. sucrose glucohydrolase (EC 3.2.1.10, 3.2.1.20, 3.2.1.26, 3.2.1.48), encoded by Rpdx1_4937. KEGG R00801, R06087.
- UDP-D-glucose(2-) ⇌ UDP-alpha-D-galactose in the intracellular. UDP-glucose 4-epimerase (EC 5.1.3.2), encoded by Rpdx1_4250 or Rpdx1_4766 or MetaCyc_GHQR_4299_MONOMER or MetaCyc_GHQR_4825_MONOMER. KEGG R00291.
- UDP-alpha-D-galactose ⇌ UDP-alpha-D-galactofuranose in the intracellular. UDP-D-galactopyranose furanomutase (EC 5.4.99.9), no gene assigned. KEGG R00505.